GCA_014131695.1 (dienerlab/2026_strain_course): gluconeogenesis I
Organism: an organism or community that the file does not name
18 reactions and 10 genes.

reaction | equation | compartment | EC | gene rule | PMID
ATP:pyruvate,water phosphotransferase | H2O + Pyruvate + ATP -> Phosphate + 3 H+ + AMP + Phosphoenolpyruvate | cytosol | 2.7.9.2 | - | -
2-phospho-D-glycerate hydro-lyase (phosphoenolpyruvate-forming) | 2-Phospho-D-glycerate <-> H2O + Phosphoenolpyruvate | cytosol | 4.2.1.11 | CP036346_1_1397 or CP036346_1_1679 | -
D-Fructose-1,6-bisphosphate 1-phosphohydrolase | H2O + D-fructose-1,6-bisphosphate -> Phosphate + D-fructose-6-phosphate | cytosol | 3.1.3.11 | - | -
D-glucose-6-phosphate aldose-ketose-isomerase | D-glucose-6-phosphate <-> D-fructose-6-phosphate | cytosol | 5.3.1.9 | CP036346_1_1303 | -
beta-D-Glucose 6-phosphate ketol-isomerase | beta-D-Glucose 6-phosphate <-> D-fructose-6-phosphate | cytosol | 5.3.1.9 | CP036346_1_1303 | -
D-fructose-1,6-bisphosphate D-glyceraldehyde-3-phosphate-lyase (glycerone-phosphate-forming) | D-fructose-1,6-bisphosphate <-> Glycerone-phosphate + Glyceraldehyde3-phosphate | cytosol | 4.1.2.13 | CP036346_1_339 or CP036346_1_892 | -
D-glyceraldehyde-3-phosphate aldose-ketose-isomerase | Glyceraldehyde3-phosphate <-> Glycerone-phosphate | cytosol | 5.3.1.1 | CP036346_1_2758 | -
Sedoheptulose 1,7-bisphosphate D-glyceraldehyde-3-phosphate-lyase | Sedoheptulose 1,7-bisphosphate <-> Glycerone-phosphate + D-Erythrose4-phosphate | cytosol | 4.1.2.13 | CP036346_1_339 or CP036346_1_892 | -
D-Fructose 1-phosphate D-glyceraldehyde-3-phosphate-lyase | D-fructose-1-phosphate <-> Glycerone-phosphate + D-Glyceraldehyde | cytosol | 4.1.2.13 | CP036346_1_339 or CP036346_1_892 | -
beta-D-fructose-1,6-bisphosphate D-glyceraldehyde-3-phosphate-lyase (glycerone-phosphate-forming) | 1,6-di-O-phosphonato-beta-D-fructofuranose <-> Glycerone-phosphate + Glyceraldehyde3-phosphate | cytosol | 4.1.2.13 | CP036346_1_339 or CP036346_1_892 | -
D-Glyceraldehyde-3-phosphate:NAD+ oxidoreductase(phosphorylating) | Phosphate + NAD + Glyceraldehyde3-phosphate <-> H+ + NADH + 1,3-Bisphospho-D-glycerate | cytosol | 1.2.1.12 | CP036346_1_478 | -
ATP:3-phospho-D-glycerate 1-phosphotransferase | ATP + 3-Phosphoglycerate <-> ADP + 1,3-Bisphospho-D-glycerate | cytosol | 2.7.2.3 | CP036346_1_2759 | -
2-Phospho-D-glycerate 2,3-phosphomutase | 2-Phospho-D-glycerate <-> 3-Phosphoglycerate | cytosol | 5.4.2.12 | CP036346_1_1157 or CP036346_1_906 | -
alpha-D-Glucose 6-phosphate ketol-isomerase | D-glucose-6-phosphate <-> beta-D-Glucose 6-phosphate | cytosol | 5.3.1.9 | CP036346_1_1303 | -
3-Phospho-D-erythronate hydro-lyase | 3-Phospho-D-erythronate <-> H2O + Phosphoenol-4-deoxy-3-tetrulosonate | cytosol | 4.2.1.11 | CP036346_1_1397 or CP036346_1_1679 | -
alpha-D-Glucose 6-phosphate ketol-isomerase | 6-O-phosphonato-alpha-D-glucopyranose <-> 6-O-phosphonato-beta-D-fructofuranose | cytosol | 5.3.1.9 | CP036346_1_1303 | -
beta-D-Fructose 1,6-bisphosphate 1-phosphohydrolase | H2O + 1,6-di-O-phosphonato-beta-D-fructofuranose -> Phosphate + 6-O-phosphonato-beta-D-fructofuranose | cytosol | 3.1.3.11 | - | -
Fructose-bisphosphatase | H2O + 1,6-di-O-phosphonato-beta-D-fructofuranose -> Phosphate + D-fructose-6-phosphate | cytosol | 3.1.3.11 | - | -